One subsystem of AGORA 1.03 Eubacterium siraeum DSM 15702, a genome-scale metabolic model of Eubacterium siraeum DSM 15702: 3 reactions and 2 genes.

reaction | equation | compartment | EC | gene rule | PMID
GTP diphosphokinase | ATP + GTP => AMP + Guanosine 3-diphosphate 5-triphosphate + H+ | cytosol | 2.7.6.5 | 428128.7.peg.399 | -
Riboflavin Kinase | ATP + Riboflavin => ADP + FMN + H+ | cytosol | 2.7.1.26 | 428128.7.peg.1933 | -
FMN Adenylyltransferase | ATP + FMN + H+ => FAD + Diphosphate | cytosol | 2.7.7.2 | 428128.7.peg.1933 | -

Genes: 428128.7.peg.1933, 428128.7.peg.399

Subsystem: Vitamin B2 metabolism